Path2Models BMID000000141641: Pyruvate metabolism
Organism: Acholeplasma laidlawii (strain PG-8A)
24 reactions and 25 genes.
The model assigns no subsystems; reactions are grouped by the KEGG pathway of their KEGG reaction, so a group may be only a fragment of its pathway. Arrows are two-way because the pipeline did not curate directions.

1. Acetyl-CoA:acetyl-CoA C-acetyltransferase (MNXR341_i), EC 2.3.1.16, 2.3.1.9
   CoA + acetoacetyl-CoA(4-) <=> 2 acetyl-CoA(4-)  (intracellular)
   Genes: ACL_RS02520

2. acetyl-CoA:enzyme N6-(dihydrolipoyl)lysine S-acetyltransferase (MNXR15075_i), EC 2.3.1.12
   dihydrolipoylprotein + acetyl-CoA(4-) <=> CoA + [Dihydrolipoyllysine-residue acetyltransferase] S-acetyldihydrolipoyllysine  (intracellular)
   Genes: ACL_RS06485 or lpdA or ACL_RS06490 or pdhA

3. R03270 (MNXR59470_i), EC 1.2.4.1
   H(+) + [Dihydrolipoyllysine-residue acetyltransferase] S-acetyldihydrolipoyllysine + Thiamine diphosphate <=> 2-Hydroxyethyl-ThPP + Enzyme N6-(lipoyl)lysine  (intracellular)
   Genes: ACL_RS06490 or pdhA or lpdA or ACL_RS06485

4. pyruvate:thiamin diphosphate acetaldehydetransferase (decarboxylating) (MNXR59103_i), EC 1.2.4.1, 2.2.1.6, 4.1.1.1
   H(+) + H(+) + pyruvate + Thiamine diphosphate <=> CO(2) + 2-Hydroxyethyl-ThPP  (intracellular)
   Genes: ACL_RS06490 or pdhA or lpdA or ACL_RS06485 or MetaCyc_GI40_1311_MONOMER or MetaCyc_GI40_1312_MONOMER

5. pyruvate:ferredoxin 2-oxidoreductase (CoA-acetylating) (MNXR56605_i), EC 1.2.7.-, 1.2.7.1
   H(+) + CO(2) + reduced ferredoxin + acetyl-CoA(4-) <=> CoA + oxidized ferredoxin + pyruvate  (intracellular)
   Genes: pflB or lpdA or ACL_RS06485 or ACL_RS06490 or pdhA

6. (S)-Lactate:NAD+ oxidoreductase (MNXR3215_i), EC 1.1.1.27
   H(+) + NADH(2-) + pyruvate <=> (S)-lactate + NAD(+)  (intracellular)
   Genes: ACL_RS05085 or MetaCyc_GI40_1028_MONOMER

7. (S)-Lactate:ferricytochrome-c 2-oxidoreductase (MNXR3190_i), EC 1.1.2.3
   2 H(+) + pyruvate + 2 ferrocytochrome c <=> (S)-lactate + 2 ferricytochrome c  (intracellular)
   Genes: ACL_RS05085

8. (S)-Lactate:oxaloacetate oxidoreductase (MNXR6946_i), EC 1.1.99.7
   pyruvate + (S)-malate <=> (S)-lactate + oxaloacetate  (intracellular)
   Genes: ACL_RS05085

9. (S)-malate:NAD+ oxidoreductase (MNXR3464_i), EC 1.1.1.299, 1.1.1.37, 1.1.1.38
   H(+) + NADH(2-) + oxaloacetate <=> NAD(+) + (S)-malate  (intracellular)
   Genes: MetaCyc_GI40_1028_MONOMER

10. (S)-malate hydro-lyase (fumarate-forming) (MNXR2338_i), EC 4.2.1.2
   H2O + fumarate(2-) <=> (S)-malate  (intracellular)

11. Acetaldehyde:NAD+ oxidoreductase (MNXR657_i), EC 1.17.1.4, 1.2.1.18, 1.2.1.19, 1.2.1.21, 1.2.1.22, 1.2.1.24, 1.2.1.28, 1.2.1.3, 1.2.1.31, 1.2.1.32, 1.2.1.36, 1.2.1.39, 1.2.1.41, 1.2.1.46, 1.2.1.47, 1.2.1.48, 1.2.1.5, 1.2.1.69, 1.2.1.8, 1.5.1.12
   H2O + acetaldehyde + NAD(+) <=> 2 H(+) + NADH(2-) + acetate  (intracellular)
   Genes: ACL_RS06580 or MetaCyc_GI40_1329_MONOMER or MetaCyc_GI40_1333_MONOMER

12. ATP:acetate phosphotransferase (MNXR390_i), EC 2.7.2.1, 2.7.2.15
   acetyl phosphate(2-) + ADP <=> acetate + ATP  (intracellular)
   Genes: ACL_RS02485 or MetaCyc_GI40_496_MONOMER

13. Acetaldehyde:NADP+ oxidoreductase (MNXR658_i), EC 1.2.1.3, 1.2.1.4, 1.2.1.5
   H2O + NADP(+) + acetaldehyde <=> 2 H(+) + acetate + NADPH  (intracellular)
   Genes: ACL_RS06580

14. diphosphate:acetate phosphotransferase (MNXR8294_i), EC 2.7.2.12
   acetyl phosphate(2-) + phosphate <=> diphosphate(3-) + acetate  (intracellular)
   Genes: ACL_RS02485

15. Acetyl-CoA hydrolase (MNXR429_i), EC 3.1.2.1
   H2O + acetyl-CoA(4-) <=> H(+) + CoA + acetate  (intracellular)
   Genes: MetaCyc_GI40_506_MONOMER

16. enzyme N6-(dihydrolipoyl)lysine:NAD+ oxidoreductase (MNXR60456_i), EC 1.8.1.4
   H(+) + NADH(2-) + Enzyme N6-(lipoyl)lysine <=> dihydrolipoylprotein + NAD(+)  (intracellular)
   Genes: lpdA or ACL_RS06485 or ACL_RS06490 or pdhA

17. acetaldehyde:NAD+ oxidoreductase (CoA-acetylating) (MNXR353_i), EC 1.2.1.10
   H(+) + NADH(2-) + acetyl-CoA(4-) <=> CoA + acetaldehyde + NAD(+)  (intracellular)
   Genes: adhE or MetaCyc_GI40_1329_MONOMER or MetaCyc_GI40_1333_MONOMER

18. (R)-Lactate:NAD+ oxidoreductase (MNXR3212_i), EC 1.1.1.28
   H(+) + NADH(2-) + pyruvate <=> (R)-lactate + NAD(+)  (intracellular)

19. ATP:pyruvate 2-O-phosphotransferase (MNXR4545_i), EC 2.7.1.40
   pyruvate + ATP <=> H(+) + ADP + phosphoenolpyruvate  (intracellular)
   Genes: pyk or MetaCyc_GI40_1090_MONOMER

20. NTP:pyruvate O2-phosphotransferase (MNXR15015_i), EC 2.7.1.40
   pyruvate + ribonucleoside triphosphate <=> ribonucleoside diphosphate + phosphoenolpyruvate  (intracellular)
   Genes: pyk

21. ATP:pyruvate,water phosphotransferase (MNXR4414_i), EC 2.7.9.2
   H2O + pyruvate + ATP <=> 2 H(+) + AMP + phosphoenolpyruvate + phosphate  (intracellular)
   Genes: pyk

22. Acetyl-CoA:formate C-acetyltransferase (MNXR4175_i), EC 1.97.1.4, 2.3.1.54
   CoA + pyruvate <=> acetyl-CoA(4-) + formate  (intracellular)
   Genes: pflB or lpdA or ACL_RS06485 or ACL_RS06490 or pdhA or MetaCyc_GI40_28_MONOMER

23. Acetyl-CoA:carbon-dioxide ligase (ADP-forming) (MNXR358_i), EC 6.4.1.2
   H(+) + malonyl-CoA(5-) + ADP + phosphate <=> acetyl-CoA(4-) + ATP + bicarbonate  (intracellular)
   Genes: accB or accC or accD or ACL_RS02300

24. acetyl-CoA:phosphate acetyltransferase (MNXR4502_i), EC 2.3.1.8
   CoA + acetyl phosphate(2-) <=> acetyl-CoA(4-) + phosphate  (intracellular)
   Genes: MetaCyc_GI40_13_MONOMER